iMM1415 (pascalaldo/bigg_models_data): Glutamate metabolism
Organism: Mus musculus
10 reactions and 13 genes.

1. 4-aminobutyrate transaminase, reversible (mitochondrial), EC 2.6.1.19
   2-Oxoglutarate + 4-Aminobutanoate <=> Succinic semialdehyde + L-Glutamate  (mitochondrion)
   Genes: (Abat) or (Abat)

2. Succinate-semialdehyde:NAD+ oxidoreductase, mitochondria, EC 1.2.1.16, 1.2.1.24
   NAD+ + Succinic semialdehyde + H2O => 2 H+ + NADH + Succinate  (mitochondrion)
   Genes: (Aldh5a1) or (Aldh5a1)

3. L-alanine transaminase, EC 2.6.1.2
   2-Oxoglutarate + L-Alanine <=> L-Glutamate + Pyruvate  (cytosol)
   Genes: (Gpt) or (Gpt2)

4. Glutamine synthetase, EC 6.3.1.2
   Ammonium + ATP C10H12N5O13P3 + L-Glutamate => L-Glutamine + Phosphate + H+ + ADP C10H12N5O10P2  (cytosol)
   Genes: (Glul) or (Lgsn)

5. Glutamate Decarboxylase, EC 4.1.1.15
   H+ + L-Glutamate => CO2 + 4-Aminobutanoate  (cytosol)
   Genes: (Gad1) or (Gad2) or (Gad1)

6. Carbamoyl-phosphate synthase (ammonia) (mitochondria, EC 6.3.4.16, 6.3.5.5
   Bicarbonate + Ammonium + 2 ATP C10H12N5O13P3 => 2 H+ + 2 ADP C10H12N5O10P2 + Carbamoyl phosphate + Phosphate  (mitochondrion)
   Genes: (Cps1) or (Cps1)

7. Glutaminase (mitochondrial), EC 1.4.1.13, 1.4.7.1, 3.5.1.2
   L-Glutamine + H2O => L-Glutamate + Ammonium  (mitochondrion)
   Genes: (Gls) or (Gls2) or (Gls2)

8. GTHO
   NADPH + H+ + Oxidized glutathione => NADP+ + 2 Reduced glutathione  (cytosol)
   Genes: Gsr

9. Glutathione oxidoreductase, EC 1.8.1.7
   Oxidized glutathione + NADPH + H+ => 2 Reduced glutathione + NADP+  (mitochondrion)
   Genes: Gsr

10. 1 pyrroline 5 carboxylate dehydrogenase  mitochondrial, EC 1.2.1.88, 1.5.1.12
   NAD+ + 2 H2O + 1-Pyrroline-5-carboxylate => L-Glutamate + NADH + H+  (mitochondrion)
   Genes: (Aldh4a1) or (Aldh4a1)